Cardiolipin Biosynthesis CL(10:0/13:0/i-14:0/a-17:0) (SMP0177292, PW178984)

Organism: Homo sapiens
Category: Metabolite Pathway / Metabolic

Summary
Cardiolipin (CL) is an important component of the inner mitochondrial membrane where it constitutes about 20% of the total lipid composition. It is essential for the optimal function of numerous enzymes that are involved in mitochondrial energy metabolism (Wikipedia). Cardiolipin biosynthesis occurs mainly in the mitochondria, but there also exists an alternative synthesis route for CDP-diacylglycerol that takes place in the endoplasmic reticulum. This second route may supplement this pathway. All membrane-localized enzymes are coloured dark green in the image. First, dihydroxyacetone phosphate (or glycerone phosphate) from glycolysis is used by the cytosolic enzyme glycerol-3-phosphate dehydrogenase [NAD(+)] to synthesize sn-glycerol 3-phosphate. Second, the mitochondrial outer membrane enzyme glycerol-3-phosphate acyltransferase esterifies an acyl-group to the sn-1 position of sn-glycerol 3-phosphate to form 1-acyl-sn-glycerol 3-phosphate (lysophosphatidic acid or LPA). Third, the enzyme 1-acyl-sn-glycerol-3-phosphate acyltransferase converts LPA into phosphatidic acid (PA or 1,2-diacyl-sn-glycerol 3-phosphate) by esterifying an acyl-group to the sn-2 position of the glycerol backbone. PA is then transferred to the inner mitochondrial membrane to continue cardiolipin synthesis. Fourth, magnesium-dependent phosphatidate cytidylyltransferase catalyzes the conversion of PA into CDP-diacylglycerol. Fifth, CDP-diacylglycerol--glycerol-3-phosphate 3-phosphatidyltransferase synthesizes phosphatidylglycerophosphate (PGP). Sixth, phosphatidylglycerophosphatase and protein-tyrosine phosphatase dephosphorylates PGP to form phosphatidylglycerol (PG). Last, cardiolipin synthase catalyzes the synthesis of cardiolipin by transferring a phosphatidyl group from a second CDP-diacylglycerol to PG. It requires a divalent metal cation cofactor.

Reactions among these elements
1. Dihydroxyacetone phosphate + NADH => Glycerol 3-phosphate + NAD; enzyme: Glycerol-3-phosphate dehydrogenase [NAD(+)], cytoplasmic (GPD1)
2. Decanoyl-CoA + Glycerol 3-phosphate => Coenzyme A + LysoPA(10:0/0:0); enzyme: Glycerol-3-phosphate acyltransferase (GPAM), glycerol-3-phosphate acyltransferase
3. LysoPA(10:0/0:0) + Tridecanoyl-CoA => Coenzyme A + PA(10:0/13:0); enzyme: 1-Acyl-sn-glycerol-3-phosphate acyltransferase epsilon

Proteins
Glycerol-3-phosphate dehydrogenase [NAD(+)], cytoplasmic (GPD1, P21695); 1-Acyl-sn-glycerol-3-phosphate acyltransferase epsilon (AGPAT5, Q9NUQ2); Phosphatidate cytidylyltransferase 2 (CDS2, O95674); CDP-diacylglycerol--glycerol-3-phosphate 3-phosphatidyltransferase, mitochondrial (PGS1, Q32NB8); Phosphatidylglycerophosphatase and protein-tyrosine phosphatase 1 (PTPMT1, Q8WUK0); Cardiolipin synthase (CRLS1, Q9UJA2); Glycerol-3-phosphate acyltransferase

Genes in the diagram
GPAM

Metabolites
CDP-DG(i-14:0/a-17:0); Coenzyme A; Cytidine monophosphate; Cytidine triphosphate; Decanoyl-CoA; Dihydroxyacetone phosphate; Glycerol 3-phosphate; Hydrogen Ion; LysoPA(10:0/0:0); NAD; NADH; PA(10:0/13:0); PG(16:0/16:0); Phosphate; Pyrophosphate; Tridecanoyl-CoA; Water

References
PMID 16678169, PMID 21173190, PMID 22409430, PMID 18238778, PMID 16460752, PMID 24549054, PMID 7772607, PMID 14702039, PMID 17974005